Transport in an organism or community that the file does not name (part 14 of 101)
Subsystem of modelKMX_PHO (edkerk/pcSecYeastSpecies), a genome-scale metabolic model of an organism or community that the file does not name. It holds 21476 reactions and 269 genes.
The model file names no subsystems; reactions are grouped by the subsystem or pathway that their identifiers have in BiGG, VMH, KEGG or MetaCyc, so a group may be only a fragment of its pathway.

- Glucose(3)Mannose(9)GlucoseNAc(2)-PP-dolichol [endoplasmic reticulum] + KLMA_80122_GPI_G6_OG_M1 [endoplasmic reticulum] → dolichyl phosphate[endoplasmic reticulum] + KLMA_80122_GPI_G6_OG_M1_G3M9 [endoplasmic reticulum]. KLMA_80122_GPI_G6_OG_M1_ERNG_NG_OSTC_complex ER N-glycosylation, no gene assigned.
- H2O[endoplasmic reticulum] + KLMA_80122_GPI_G6_OG_M1_G3M9 [endoplasmic reticulum] → D-glucose[endoplasmic reticulum] + KLMA_80122_GPI_G6_OG_M1_G2M9 [endoplasmic reticulum]. KLMA_80122_GPI_G6_OG_M1_ERNG_FLI_NG_Cwh41p_complex ER Glycan trimming I, no gene assigned.
- H2O[endoplasmic reticulum] + KLMA_80122_GPI_G6_OG_M1_G2M9 [endoplasmic reticulum] → D-glucose[endoplasmic reticulum] + KLMA_80122_GPI_G6_OG_M1_G1M9 [endoplasmic reticulum]. KLMA_80122_GPI_G6_OG_M1_ERNG_FLII_NG_Rot2p_complex ER Glycan trimming II, no gene assigned.
- H2O[endoplasmic reticulum] + KLMA_80122_GPI_G6_OG_M1_G1M9 [endoplasmic reticulum] → D-glucose[endoplasmic reticulum] + KLMA_80122_GPI_G6_OG_M1_M9 [endoplasmic reticulum]. KLMA_80122_GPI_G6_OG_M1_ERNG_FLIII_NG_Rot2p_complex ER Glycan trimming III, no gene assigned.
- H2O[endoplasmic reticulum] + KLMA_80122_GPI_G6_OG_M1_M9 [endoplasmic reticulum] → D-mannose [endoplasmic reticulum] + KLMA_80122_GPI_G6_OG_M1_M8 [endoplasmic reticulum]. KLMA_80122_GPI_G6_OG_M1_ERNG_FLIV_NG_Mns1p_complex ER demanosylation I, no gene assigned.
- H2O[endoplasmic reticulum] + GTP [endoplasmic reticulum] + KLMA_80122_GPI_G6_OG_M1_M8 [endoplasmic reticulum] → H+[endoplasmic reticulum] + GDP [endoplasmic reticulum] + phosphate [endoplasmic reticulum] + KLMA_80122_GPI_G6_OG_M1_M8_GPI_G1_COP [endoplasmic reticulum]. KLMA_80122_GPI_G6_OG_M1_M8_COPII_GPI_ERGL1C_sec_Sec12p_Sar1p_Sec23p_Sec24p_Emp24p_Erp1p_Erp2p_Erv25p_Bos1p_Bet1p_complex Pre budding complex forming for GPI-anchored proteins, no gene assigned.
- KLMA_80122_GPI_G6_OG_M1_M8_GPI_G1_COP [endoplasmic reticulum] → KLMA 80122 GPI G6 OG M1 M8 GPI G2 COP [cytoplasm]. KLMA_80122_GPI_G6_OG_M1_M8_COPII_GPI_ERGLB_Sec13p_Sec31p_Sec16p_Sed4p_Sec5p_Sec17p COPII formation, no gene assigned.
- H2O [cytoplasm] + GTP [cytoplasm] + KLMA 80122 GPI G6 OG M1 M8 GPI G2 COP [cytoplasm] → H+ [cytoplasm] + phosphate [cytoplasm] + GDP [cytoplasm] + KLMA 80122 GPI G6 OG M1 M8[Golgi] [Golgi]. KLMA_80122_GPI_G6_OG_M1_M8_COPII_GPI_ERGLB_Ypt1p_Uso1p_bug1p_Bet3p_Bet5p_Trs20p_Trs23p_Trs31p_Trs33p COPII fusion, no gene assigned.
- 10 H2O[endoplasmic reticulum] + 10 ATP [endoplasmic reticulum] + KLMA_80122_GPI_G6_OG_M1_M9 [endoplasmic reticulum] → 10 H+[endoplasmic reticulum] + 10 phosphate [endoplasmic reticulum] + 10 ADP [endoplasmic reticulum] + KLMA_80122_GPI_G6_OG_M1_M9_misf [endoplasmic reticulum]. KLMA 80122 GPI G6 OG M1 M9 ERAD misfold sec Kar2p complex, no gene assigned.
- 7 H2O[endoplasmic reticulum] + 7 ATP [endoplasmic reticulum] + KLMA_30412 [endoplasmic reticulum] → 7 H+[endoplasmic reticulum] + 7 phosphate [endoplasmic reticulum] + 7 ADP [endoplasmic reticulum] + KLMA_30412_misf [endoplasmic reticulum]. KLMA 30412 ERAD misfold sec Kar2p complex, no gene assigned.
- 70 H2O[endoplasmic reticulum] + 70 ATP [endoplasmic reticulum] + KLMA_30412_misf2 [endoplasmic reticulum] → 70 H+[endoplasmic reticulum] + 70 phosphate [endoplasmic reticulum] + 70 ADP [endoplasmic reticulum] + KLMA_30412_misfolding_acc [endoplasmic reticulum]. KLMA 30412 cycle accumulation sec acc kar2p complex, no gene assigned.
- H2O[endoplasmic reticulum] + GTP [endoplasmic reticulum] + KLMA_30412 [endoplasmic reticulum] → H+[endoplasmic reticulum] + GDP [endoplasmic reticulum] + phosphate [endoplasmic reticulum] + KLMA_30412_COP_coated [endoplasmic reticulum]. KLMA_30412_COPII_TransM_ERGL1B_sec_Sec12p_Sar1p_Sec23p_Sec24p_Bet1p_Bos1p_complex Pre budding complex forming for soluble proteins, no gene assigned.
- KLMA_30412_COP_coated [endoplasmic reticulum] → KLMA 30412 COP coated [cytoplasm]. KLMA_30412_COPII_common_ERGLA_Sec12p_Sar1p_Sec23p_Sec24p_Erv29p COPII formation, no gene assigned.
- H2O [cytoplasm] + GTP [cytoplasm] + KLMA 30412 COP coated [cytoplasm] → H+ [cytoplasm] + phosphate [cytoplasm] + GDP [cytoplasm] + KLMA_30412[Golgi] [Golgi]. KLMA_30412_COPII_common_ERGLA_Ypt1p_Uso1p_bug1p_Bet3p_Bet5p_Trs20p_Trs23p_Trs31p_Trs33p COPII fusion, no gene assigned.
- 13 H2O[endoplasmic reticulum] + 13 ATP [endoplasmic reticulum] + KLMA_30418 [endoplasmic reticulum] → 13 H+[endoplasmic reticulum] + 13 phosphate [endoplasmic reticulum] + 13 ADP [endoplasmic reticulum] + KLMA_30418_misf [endoplasmic reticulum]. KLMA 30418 ERAD misfold sec Kar2p complex, no gene assigned.
- 130 H2O[endoplasmic reticulum] + 130 ATP [endoplasmic reticulum] + KLMA_30418_misf2 [endoplasmic reticulum] → 130 H+[endoplasmic reticulum] + 130 phosphate [endoplasmic reticulum] + 130 ADP [endoplasmic reticulum] + KLMA_30418_misfolding_acc [endoplasmic reticulum]. KLMA 30418 cycle accumulation sec acc kar2p complex, no gene assigned.
- H2O[endoplasmic reticulum] + GTP [endoplasmic reticulum] + KLMA_30418 [endoplasmic reticulum] → H+[endoplasmic reticulum] + GDP [endoplasmic reticulum] + phosphate [endoplasmic reticulum] + KLMA_30418_COP_coated [endoplasmic reticulum]. KLMA_30418_COPII_TransM_ERGL1B_sec_Sec12p_Sar1p_Sec23p_Sec24p_Bet1p_Bos1p_complex Pre budding complex forming for soluble proteins, no gene assigned.
- KLMA_30418_COP_coated [endoplasmic reticulum] → KLMA 30418 COP coated [cytoplasm]. KLMA_30418_COPII_common_ERGLA_Sec12p_Sar1p_Sec23p_Sec24p_Erv29p COPII formation, no gene assigned.
- H2O [cytoplasm] + GTP [cytoplasm] + KLMA 30418 COP coated [cytoplasm] → H+ [cytoplasm] + phosphate [cytoplasm] + GDP [cytoplasm] + KLMA_30418[Golgi] [Golgi]. KLMA_30418_COPII_common_ERGLA_Ypt1p_Uso1p_bug1p_Bet3p_Bet5p_Trs20p_Trs23p_Trs31p_Trs33p COPII fusion, no gene assigned.
- 16 H2O[endoplasmic reticulum] + 16 ATP [endoplasmic reticulum] + KLMA_30421 [endoplasmic reticulum] → 16 H+[endoplasmic reticulum] + 16 phosphate [endoplasmic reticulum] + 16 ADP [endoplasmic reticulum] + KLMA_30421_misf [endoplasmic reticulum]. KLMA 30421 ERAD misfold sec Kar2p complex, no gene assigned.
- 160 H2O[endoplasmic reticulum] + 160 ATP [endoplasmic reticulum] + KLMA_30421_misf2 [endoplasmic reticulum] → 160 H+[endoplasmic reticulum] + 160 phosphate [endoplasmic reticulum] + 160 ADP [endoplasmic reticulum] + KLMA_30421_misfolding_acc [endoplasmic reticulum]. KLMA 30421 cycle accumulation sec acc kar2p complex, no gene assigned.
- H2O[endoplasmic reticulum] + GTP [endoplasmic reticulum] + KLMA_30421 [endoplasmic reticulum] → H+[endoplasmic reticulum] + GDP [endoplasmic reticulum] + phosphate [endoplasmic reticulum] + KLMA_30421_COP_coated [endoplasmic reticulum]. KLMA_30421_COPII_TransM_ERGL1B_sec_Sec12p_Sar1p_Sec23p_Sec24p_Bet1p_Bos1p_complex Pre budding complex forming for soluble proteins, no gene assigned.
- KLMA_30421_COP_coated [endoplasmic reticulum] → KLMA 30421 COP coated [cytoplasm]. KLMA_30421_COPII_common_ERGLA_Sec12p_Sar1p_Sec23p_Sec24p_Erv29p COPII formation, no gene assigned.
- H2O [cytoplasm] + GTP [cytoplasm] + KLMA 30421 COP coated [cytoplasm] → H+ [cytoplasm] + phosphate [cytoplasm] + GDP [cytoplasm] + KLMA_30421[Golgi] [Golgi]. KLMA_30421_COPII_common_ERGLA_Ypt1p_Uso1p_bug1p_Bet3p_Bet5p_Trs20p_Trs23p_Trs31p_Trs33p COPII fusion, no gene assigned.
- 14 H2O[endoplasmic reticulum] + 14 ATP [endoplasmic reticulum] + KLMA_30426 [endoplasmic reticulum] → 14 H+[endoplasmic reticulum] + 14 phosphate [endoplasmic reticulum] + 14 ADP [endoplasmic reticulum] + KLMA_30426_misf [endoplasmic reticulum]. KLMA 30426 ERAD misfold sec Kar2p complex, no gene assigned.
- 140 H2O[endoplasmic reticulum] + 140 ATP [endoplasmic reticulum] + KLMA_30426_misf2 [endoplasmic reticulum] → 140 H+[endoplasmic reticulum] + 140 phosphate [endoplasmic reticulum] + 140 ADP [endoplasmic reticulum] + KLMA_30426_misfolding_acc [endoplasmic reticulum]. KLMA 30426 cycle accumulation sec acc kar2p complex, no gene assigned.
- H2O[endoplasmic reticulum] + GTP [endoplasmic reticulum] + KLMA_30426 [endoplasmic reticulum] → H+[endoplasmic reticulum] + GDP [endoplasmic reticulum] + phosphate [endoplasmic reticulum] + KLMA_30426_COP_coated [endoplasmic reticulum]. KLMA_30426_COPII_TransM_ERGL1B_sec_Sec12p_Sar1p_Sec23p_Sec24p_Bet1p_Bos1p_complex Pre budding complex forming for soluble proteins, no gene assigned.
- KLMA_30426_COP_coated [endoplasmic reticulum] → KLMA 30426 COP coated [cytoplasm]. KLMA_30426_COPII_common_ERGLA_Sec12p_Sar1p_Sec23p_Sec24p_Erv29p COPII formation, no gene assigned.
- H2O [cytoplasm] + GTP [cytoplasm] + KLMA 30426 COP coated [cytoplasm] → H+ [cytoplasm] + phosphate [cytoplasm] + GDP [cytoplasm] + KLMA_30426[Golgi] [Golgi]. KLMA_30426_COPII_common_ERGLA_Ypt1p_Uso1p_bug1p_Bet3p_Bet5p_Trs20p_Trs23p_Trs31p_Trs33p COPII fusion, no gene assigned.
- H2O[endoplasmic reticulum] + KLMA_30430_G3M9 [endoplasmic reticulum] → D-glucose[endoplasmic reticulum] + KLMA_30430_G2M9 [endoplasmic reticulum]. KLMA_30430_ERNG_FLI_NG_Cwh41p_complex ER Glycan trimming I, no gene assigned.
- H2O[endoplasmic reticulum] + KLMA_30430_G2M9 [endoplasmic reticulum] → D-glucose[endoplasmic reticulum] + KLMA_30430_G1M9 [endoplasmic reticulum]. KLMA_30430_ERNG_FLII_NG_Rot2p_complex ER Glycan trimming II, no gene assigned.
- H2O[endoplasmic reticulum] + KLMA_30430_G1M9 [endoplasmic reticulum] → D-glucose[endoplasmic reticulum] + KLMA_30430_M9 [endoplasmic reticulum]. KLMA_30430_ERNG_FLIII_NG_Rot2p_complex ER Glycan trimming III, no gene assigned.
- H2O[endoplasmic reticulum] + KLMA_30430_M9 [endoplasmic reticulum] → D-mannose [endoplasmic reticulum] + KLMA_30430_M8 [endoplasmic reticulum]. KLMA_30430_ERNG_FLIV_NG_Mns1p_complex ER demanosylation I, no gene assigned.
- H2O[endoplasmic reticulum] + GTP [endoplasmic reticulum] + KLMA_30430_M8 [endoplasmic reticulum] → H+[endoplasmic reticulum] + GDP [endoplasmic reticulum] + phosphate [endoplasmic reticulum] + KLMA_30430_M8_COP_coated [endoplasmic reticulum]. KLMA_30430_M8_COPII_TransM_ERGL1B_sec_Sec12p_Sar1p_Sec23p_Sec24p_Bet1p_Bos1p_complex Pre budding complex forming for soluble proteins, no gene assigned.
- KLMA_30430_M8_COP_coated [endoplasmic reticulum] → KLMA 30430 M8 COP coated [cytoplasm]. KLMA_30430_M8_COPII_common_ERGLA_Sec12p_Sar1p_Sec23p_Sec24p_Erv29p COPII formation, no gene assigned.
- H2O [cytoplasm] + GTP [cytoplasm] + KLMA 30430 M8 COP coated [cytoplasm] → H+ [cytoplasm] + phosphate [cytoplasm] + GDP [cytoplasm] + KLMA 30430 M8[Golgi] [Golgi]. KLMA_30430_M8_COPII_common_ERGLA_Ypt1p_Uso1p_bug1p_Bet3p_Bet5p_Trs20p_Trs23p_Trs31p_Trs33p COPII fusion, no gene assigned.
- 8 H2O[endoplasmic reticulum] + 8 ATP [endoplasmic reticulum] + KLMA_30430_M9 [endoplasmic reticulum] → 8 H+[endoplasmic reticulum] + 8 phosphate [endoplasmic reticulum] + 8 ADP [endoplasmic reticulum] + KLMA_30430_M9_misf [endoplasmic reticulum]. KLMA 30430 M9 ERAD misfold sec Kar2p complex, no gene assigned.
- H2O[endoplasmic reticulum] + KLMA_30430_M9_misf_G1 [endoplasmic reticulum] → D-mannose [endoplasmic reticulum] + KLMA_30430_M9_misf_G2 [endoplasmic reticulum]. KLMA_30430_M9_ER demanosylation_s_ERAD3A_sec_Mns1p_complex, no gene assigned.
- H2O[endoplasmic reticulum] + KLMA_30430_M9_misf_G2 [endoplasmic reticulum] → D-mannose [endoplasmic reticulum] + KLMA_30430_M9_misf_G3 [endoplasmic reticulum]. KLMA_30430_M9_ERNG_FL_NG_Htm1p_Pdi1P complex ER demanosylation, no gene assigned.
- 80 H2O[endoplasmic reticulum] + 80 ATP [endoplasmic reticulum] + KLMA_30430_M9_misf2 [endoplasmic reticulum] → 80 H+[endoplasmic reticulum] + 80 phosphate [endoplasmic reticulum] + 80 ADP [endoplasmic reticulum] + KLMA_30430_M9_misfolding_acc [endoplasmic reticulum]. KLMA 30430 M9 cycle accumulation sec acc kar2p complex, no gene assigned.
- 17 H2O[endoplasmic reticulum] + 17 ATP [endoplasmic reticulum] + KLMA_30456_OG_M1 [endoplasmic reticulum] → 17 H+[endoplasmic reticulum] + 17 phosphate [endoplasmic reticulum] + 17 ADP [endoplasmic reticulum] + KLMA_30456_OG_M1_misf [endoplasmic reticulum]. KLMA 30456 OG M1 ERAD misfold sec Kar2p complex, no gene assigned.
- 170 H2O[endoplasmic reticulum] + 170 ATP [endoplasmic reticulum] + KLMA_30456_OG_M1_misf2 [endoplasmic reticulum] → 170 H+[endoplasmic reticulum] + 170 phosphate [endoplasmic reticulum] + 170 ADP [endoplasmic reticulum] + KLMA_30456_OG_M1_misfolding_acc [endoplasmic reticulum]. KLMA 30456 OG M1 cycle accumulation sec acc kar2p complex, no gene assigned.
- H2O[endoplasmic reticulum] + GTP [endoplasmic reticulum] + KLMA_30456_OG_M1 [endoplasmic reticulum] → H+[endoplasmic reticulum] + GDP [endoplasmic reticulum] + phosphate [endoplasmic reticulum] + KLMA_30456_OG_M1_COP_coated [endoplasmic reticulum]. KLMA_30456_OG_M1_COPII_TransM_ERGL1B_sec_Sec12p_Sar1p_Sec23p_Sec24p_Bet1p_Bos1p_complex Pre budding complex forming for soluble proteins, no gene assigned.
- KLMA_30456_OG_M1_COP_coated [endoplasmic reticulum] → KLMA 30456 OG M1 COP coated [cytoplasm]. KLMA_30456_OG_M1_COPII_common_ERGLA_Sec12p_Sar1p_Sec23p_Sec24p_Erv29p COPII formation, no gene assigned.
- H2O [cytoplasm] + GTP [cytoplasm] + KLMA 30456 OG M1 COP coated [cytoplasm] → H+ [cytoplasm] + phosphate [cytoplasm] + GDP [cytoplasm] + KLMA 30456 OG M1[Golgi] [Golgi]. KLMA_30456_OG_M1_COPII_common_ERGLA_Ypt1p_Uso1p_bug1p_Bet3p_Bet5p_Trs20p_Trs23p_Trs31p_Trs33p COPII fusion, no gene assigned.
- 11 H2O[endoplasmic reticulum] + 11 ATP [endoplasmic reticulum] + KLMA_30461 [endoplasmic reticulum] → 11 H+[endoplasmic reticulum] + 11 phosphate [endoplasmic reticulum] + 11 ADP [endoplasmic reticulum] + KLMA_30461_misf [endoplasmic reticulum]. KLMA 30461 ERAD misfold sec Kar2p complex, no gene assigned.
- 110 H2O[endoplasmic reticulum] + 110 ATP [endoplasmic reticulum] + KLMA_30461_misf2 [endoplasmic reticulum] → 110 H+[endoplasmic reticulum] + 110 phosphate [endoplasmic reticulum] + 110 ADP [endoplasmic reticulum] + KLMA_30461_misfolding_acc [endoplasmic reticulum]. KLMA 30461 cycle accumulation sec acc kar2p complex, no gene assigned.
- H2O[endoplasmic reticulum] + GTP [endoplasmic reticulum] + KLMA_30461 [endoplasmic reticulum] → H+[endoplasmic reticulum] + GDP [endoplasmic reticulum] + phosphate [endoplasmic reticulum] + KLMA_30461_COP_coated [endoplasmic reticulum]. KLMA_30461_COPII_TransM_ERGL1B_sec_Sec12p_Sar1p_Sec23p_Sec24p_Bet1p_Bos1p_complex Pre budding complex forming for soluble proteins, no gene assigned.
- KLMA_30461_COP_coated [endoplasmic reticulum] → KLMA 30461 COP coated [cytoplasm]. KLMA_30461_COPII_common_ERGLA_Sec12p_Sar1p_Sec23p_Sec24p_Erv29p COPII formation, no gene assigned.
- H2O [cytoplasm] + GTP [cytoplasm] + KLMA 30461 COP coated [cytoplasm] → H+ [cytoplasm] + phosphate [cytoplasm] + GDP [cytoplasm] + KLMA_30461[Golgi] [Golgi]. KLMA_30461_COPII_common_ERGLA_Ypt1p_Uso1p_bug1p_Bet3p_Bet5p_Trs20p_Trs23p_Trs31p_Trs33p COPII fusion, no gene assigned.
- 11 H2O[endoplasmic reticulum] + 11 ATP [endoplasmic reticulum] + KLMA_30468 [endoplasmic reticulum] → 11 H+[endoplasmic reticulum] + 11 phosphate [endoplasmic reticulum] + 11 ADP [endoplasmic reticulum] + KLMA_30468_misf [endoplasmic reticulum]. KLMA 30468 ERAD misfold sec Kar2p complex, no gene assigned.
- 110 H2O[endoplasmic reticulum] + 110 ATP [endoplasmic reticulum] + KLMA_30468_misf2 [endoplasmic reticulum] → 110 H+[endoplasmic reticulum] + 110 phosphate [endoplasmic reticulum] + 110 ADP [endoplasmic reticulum] + KLMA_30468_misfolding_acc [endoplasmic reticulum]. KLMA 30468 cycle accumulation sec acc kar2p complex, no gene assigned.
- H2O[endoplasmic reticulum] + GTP [endoplasmic reticulum] + KLMA_30468 [endoplasmic reticulum] → H+[endoplasmic reticulum] + GDP [endoplasmic reticulum] + phosphate [endoplasmic reticulum] + KLMA_30468_COP_coated [endoplasmic reticulum]. KLMA_30468_COPII_TransM_ERGL1B_sec_Sec12p_Sar1p_Sec23p_Sec24p_Bet1p_Bos1p_complex Pre budding complex forming for soluble proteins, no gene assigned.
- KLMA_30468_COP_coated [endoplasmic reticulum] → KLMA 30468 COP coated [cytoplasm]. KLMA_30468_COPII_common_ERGLA_Sec12p_Sar1p_Sec23p_Sec24p_Erv29p COPII formation, no gene assigned.
- H2O [cytoplasm] + GTP [cytoplasm] + KLMA 30468 COP coated [cytoplasm] → H+ [cytoplasm] + phosphate [cytoplasm] + GDP [cytoplasm] + KLMA_30468[Golgi] [Golgi]. KLMA_30468_COPII_common_ERGLA_Ypt1p_Uso1p_bug1p_Bet3p_Bet5p_Trs20p_Trs23p_Trs31p_Trs33p COPII fusion, no gene assigned.
- 11 H2O[endoplasmic reticulum] + 11 ATP [endoplasmic reticulum] + KLMA_30480 [endoplasmic reticulum] → 11 H+[endoplasmic reticulum] + 11 phosphate [endoplasmic reticulum] + 11 ADP [endoplasmic reticulum] + KLMA_30480_misf [endoplasmic reticulum]. KLMA 30480 ERAD misfold sec Kar2p complex, no gene assigned.
- 110 H2O[endoplasmic reticulum] + 110 ATP [endoplasmic reticulum] + KLMA_30480_misf2 [endoplasmic reticulum] → 110 H+[endoplasmic reticulum] + 110 phosphate [endoplasmic reticulum] + 110 ADP [endoplasmic reticulum] + KLMA_30480_misfolding_acc [endoplasmic reticulum]. KLMA 30480 cycle accumulation sec acc kar2p complex, no gene assigned.
- H2O[endoplasmic reticulum] + GTP [endoplasmic reticulum] + KLMA_30480 [endoplasmic reticulum] → H+[endoplasmic reticulum] + GDP [endoplasmic reticulum] + phosphate [endoplasmic reticulum] + KLMA_30480_COP_coated [endoplasmic reticulum]. KLMA_30480_s_COPII_normal_ERGL1A_sec_Sec12p_Sar1p_Sec23p_Sec24p_Erv29p_Bet1p_Bos1p_complex Pre budding complex forming for soluble proteins, no gene assigned.
- KLMA_30480_COP_coated [endoplasmic reticulum] → KLMA 30480 COP coated [cytoplasm]. KLMA_30480_COPII_common_ERGLA_Sec12p_Sar1p_Sec23p_Sec24p_Erv29p COPII formation, no gene assigned.
- H2O [cytoplasm] + GTP [cytoplasm] + KLMA 30480 COP coated [cytoplasm] → H+ [cytoplasm] + phosphate [cytoplasm] + GDP [cytoplasm] + KLMA_30480[Golgi] [Golgi]. KLMA_30480_COPII_common_ERGLA_Ypt1p_Uso1p_bug1p_Bet3p_Bet5p_Trs20p_Trs23p_Trs31p_Trs33p COPII fusion, no gene assigned.
- H2O[endoplasmic reticulum] + KLMA_30485_GPI_G2 [endoplasmic reticulum] → oleate [endoplasmic reticulum] + KLMA_30485_GPI_G3 [endoplasmic reticulum]. KLMA_30485_GPI_removal of the unsaturated acyl chain at the sn-2 position of diacylglycerol to form lyso-GPI_Per1p, no gene assigned.
- hexacosanoyl-CoA [endoplasmic reticulum] + KLMA_30485_GPI_G3 [endoplasmic reticulum] → H+[endoplasmic reticulum] + coenzyme A[endoplasmic reticulum] + KLMA_30485_GPI_G4 [endoplasmic reticulum]. KLMA_30485_GPI_C26 saturated acyl chain is transferred to the sn-2 position_Gup1p, no gene assigned.
- ceramide-3(C26) [endoplasmic reticulum] + KLMA_30485_GPI_G4 [endoplasmic reticulum] → 1,2-diacyl-sn-glycerol[endoplasmic reticulum] + KLMA_30485_GPI_G5 [endoplasmic reticulum]. KLMA_30485_GPI_the lipid moiety is further changed to ceramide consisting of PHS with a hydroxy-C26 fatty acid_Cwh43p_Gpi7p_Mcd4p_complex, no gene assigned.
- H2O[endoplasmic reticulum] + KLMA_30485_GPI_G5 [endoplasmic reticulum] → O-phosphoethanolamine [endoplasmic reticulum] + KLMA_30485_GPI_G6 [endoplasmic reticulum]. KLMA_30485_GPI_removes a PEtN on the second mannose_Ted1p, no gene assigned.
- 3 H2O[endoplasmic reticulum] + KLMA_30485_GPI_G6_OG_M1_M9_misf_G1 [endoplasmic reticulum] → 3 D-mannose [endoplasmic reticulum] + KLMA_30485_GPI_G6_OG_M1_M9_misf_G2 [endoplasmic reticulum]. KLMA_30485_GPI_G6_OG_M1_M9_ER demanosylation_s_ERAD3A_sec_Mns1p_complex, no gene assigned.
- 3 H2O[endoplasmic reticulum] + KLMA_30485_GPI_G6_OG_M1_M9_misf_G2 [endoplasmic reticulum] → 3 D-mannose [endoplasmic reticulum] + KLMA_30485_GPI_G6_OG_M1_M9_misf_G3 [endoplasmic reticulum]. KLMA_30485_GPI_G6_OG_M1_M9_ERNG_FL_NG_Htm1p_Pdi1P complex ER demanosylation, no gene assigned.
- H2O[endoplasmic reticulum] + KLMA_30485_GPI_G6_OG_M1_M9_misf_G3 [endoplasmic reticulum] → 6-O-2-O-alpha-D-mannosyl-(1-2)-{alpha-D-mannosyl-2-O-((2-aminoethyl)phosphoryl)-(1-2)-alpha-D-mannosyl-(1-6)-2-O-((2-aminoethyl)phosphoryl)-alpha-D-mannosyl-(1-4)-alpha-D-glucosaminyl}-O-inositol-P-ceramide C (C26) [endoplasmic reticulum] + KLMA_30485_GPI_G6_OG_M1_M9_misf_G4 [endoplasmic reticulum]. KLMA 30485 GPI G6 OG M1 M9 GPImisfoldII, no gene assigned.
- 6-O-2-O-alpha-D-mannosyl-(1-2)-{alpha-D-mannosyl-2-O-((2-aminoethyl)phosphoryl)-(1-2)-alpha-D-mannosyl-(1-6)-2-O-((2-aminoethyl)phosphoryl)-alpha-D-mannosyl-(1-4)-alpha-D-glucosaminyl}-O-inositol-P-ceramide C (C26) [endoplasmic reticulum] + KLMA_80235 [endoplasmic reticulum] → H2O[endoplasmic reticulum] + KLMA_80235_GPI_G6 [endoplasmic reticulum]. KLMA_80235_GPI_GPI transfer using sugar and lipid dispatched from misfolded GPI protein_GPIR_complex, no gene assigned.
- 7 H2O[endoplasmic reticulum] + 7 ATP [endoplasmic reticulum] + KLMA_80235_GPI_G6 [endoplasmic reticulum] → 7 H+[endoplasmic reticulum] + 7 phosphate [endoplasmic reticulum] + 7 ADP [endoplasmic reticulum] + KLMA_80235_GPI_G6_misf [endoplasmic reticulum]. KLMA 80235 GPI G6 ERAD misfold sec Kar2p complex, no gene assigned.
- H2O[endoplasmic reticulum] + GTP [endoplasmic reticulum] + KLMA_80235_GPI_G6 [endoplasmic reticulum] → H+[endoplasmic reticulum] + GDP [endoplasmic reticulum] + phosphate [endoplasmic reticulum] + KLMA_80235_GPI_G6_GPI_G1_COP [endoplasmic reticulum]. KLMA_80235_GPI_G6_COPII_GPI_ERGL1C_sec_Sec12p_Sar1p_Sec23p_Sec24p_Emp24p_Erp1p_Erp2p_Erv25p_Bos1p_Bet1p_complex Pre budding complex forming for GPI-anchored proteins, no gene assigned.
- KLMA_80235_GPI_G6_GPI_G1_COP [endoplasmic reticulum] → KLMA 80235 GPI G6 GPI G2 COP [cytoplasm]. KLMA_80235_GPI_G6_COPII_GPI_ERGLB_Sec13p_Sec31p_Sec16p_Sed4p_Sec5p_Sec17p COPII formation, no gene assigned.
- H2O [cytoplasm] + GTP [cytoplasm] + KLMA 80235 GPI G6 GPI G2 COP [cytoplasm] → H+ [cytoplasm] + phosphate [cytoplasm] + GDP [cytoplasm] + KLMA 80235 GPI G6[Golgi] [Golgi]. KLMA_80235_GPI_G6_COPII_GPI_ERGLB_Ypt1p_Uso1p_bug1p_Bet3p_Bet5p_Trs20p_Trs23p_Trs31p_Trs33p COPII fusion, no gene assigned.
- 150 H2O[endoplasmic reticulum] + 150 ATP [endoplasmic reticulum] + KLMA_30485_GPI_G6_OG_M1_M9_misf2 [endoplasmic reticulum] → 150 H+[endoplasmic reticulum] + 150 phosphate [endoplasmic reticulum] + 150 ADP [endoplasmic reticulum] + KLMA_30485_GPI_G6_OG_M1_M9_misfolding_acc [endoplasmic reticulum]. KLMA 30485 GPI G6 OG M1 M9 cycle accumulation sec acc kar2p complex, no gene assigned.
- 45 H2O[endoplasmic reticulum] + 45 ATP [endoplasmic reticulum] + KLMA_30497 [endoplasmic reticulum] → 45 H+[endoplasmic reticulum] + 45 phosphate [endoplasmic reticulum] + 45 ADP [endoplasmic reticulum] + KLMA_30497_misf [endoplasmic reticulum]. KLMA 30497 ERAD misfold sec Kar2p complex, no gene assigned.
- 450 H2O[endoplasmic reticulum] + 450 ATP [endoplasmic reticulum] + KLMA_30497_misf2 [endoplasmic reticulum] → 450 H+[endoplasmic reticulum] + 450 phosphate [endoplasmic reticulum] + 450 ADP [endoplasmic reticulum] + KLMA_30497_misfolding_acc [endoplasmic reticulum]. KLMA 30497 cycle accumulation sec acc kar2p complex, no gene assigned.
- H2O[endoplasmic reticulum] + GTP [endoplasmic reticulum] + KLMA_30497 [endoplasmic reticulum] → H+[endoplasmic reticulum] + GDP [endoplasmic reticulum] + phosphate [endoplasmic reticulum] + KLMA_30497_COP_coated [endoplasmic reticulum]. KLMA_30497_COPII_TransM_ERGL1B_sec_Sec12p_Sar1p_Sec23p_Sec24p_Bet1p_Bos1p_complex Pre budding complex forming for soluble proteins, no gene assigned.
- KLMA_30497_COP_coated [endoplasmic reticulum] → KLMA 30497 COP coated [cytoplasm]. KLMA_30497_COPII_common_ERGLA_Sec12p_Sar1p_Sec23p_Sec24p_Erv29p COPII formation, no gene assigned.
- H2O [cytoplasm] + GTP [cytoplasm] + KLMA 30497 COP coated [cytoplasm] → H+ [cytoplasm] + phosphate [cytoplasm] + GDP [cytoplasm] + KLMA_30497[Golgi] [Golgi]. KLMA_30497_COPII_common_ERGLA_Ypt1p_Uso1p_bug1p_Bet3p_Bet5p_Trs20p_Trs23p_Trs31p_Trs33p COPII fusion, no gene assigned.
- 5 H2O[endoplasmic reticulum] + KLMA_30505_G3M9 [endoplasmic reticulum] → 5 D-glucose[endoplasmic reticulum] + KLMA_30505_G2M9 [endoplasmic reticulum]. KLMA_30505_ERNG_FLI_NG_Cwh41p_complex ER Glycan trimming I, no gene assigned.
- 5 H2O[endoplasmic reticulum] + KLMA_30505_G2M9 [endoplasmic reticulum] → 5 D-glucose[endoplasmic reticulum] + KLMA_30505_G1M9 [endoplasmic reticulum]. KLMA_30505_ERNG_FLII_NG_Rot2p_complex ER Glycan trimming II, no gene assigned.
- 5 H2O[endoplasmic reticulum] + KLMA_30505_G1M9 [endoplasmic reticulum] → 5 D-glucose[endoplasmic reticulum] + KLMA_30505_M9 [endoplasmic reticulum]. KLMA_30505_ERNG_FLIII_NG_Rot2p_complex ER Glycan trimming III, no gene assigned.
- 5 H2O[endoplasmic reticulum] + KLMA_30505_M9 [endoplasmic reticulum] → 5 D-mannose [endoplasmic reticulum] + KLMA_30505_M8 [endoplasmic reticulum]. KLMA_30505_ERNG_FLIV_NG_Mns1p_complex ER demanosylation I, no gene assigned.
- H2O[endoplasmic reticulum] + GTP [endoplasmic reticulum] + KLMA_30505_M8 [endoplasmic reticulum] → H+[endoplasmic reticulum] + GDP [endoplasmic reticulum] + phosphate [endoplasmic reticulum] + KLMA_30505_M8_COP_coated [endoplasmic reticulum]. KLMA_30505_M8_COPII_TransM_ERGL1B_sec_Sec12p_Sar1p_Sec23p_Sec24p_Bet1p_Bos1p_complex Pre budding complex forming for soluble proteins, no gene assigned.
- KLMA_30505_M8_COP_coated [endoplasmic reticulum] → KLMA 30505 M8 COP coated [cytoplasm]. KLMA_30505_M8_COPII_common_ERGLA_Sec12p_Sar1p_Sec23p_Sec24p_Erv29p COPII formation, no gene assigned.
- H2O [cytoplasm] + GTP [cytoplasm] + KLMA 30505 M8 COP coated [cytoplasm] → H+ [cytoplasm] + phosphate [cytoplasm] + GDP [cytoplasm] + KLMA 30505 M8[Golgi] [Golgi]. KLMA_30505_M8_COPII_common_ERGLA_Ypt1p_Uso1p_bug1p_Bet3p_Bet5p_Trs20p_Trs23p_Trs31p_Trs33p COPII fusion, no gene assigned.
- 14 H2O[endoplasmic reticulum] + 14 ATP [endoplasmic reticulum] + KLMA_30505_M9 [endoplasmic reticulum] → 14 H+[endoplasmic reticulum] + 14 phosphate [endoplasmic reticulum] + 14 ADP [endoplasmic reticulum] + KLMA_30505_M9_misf [endoplasmic reticulum]. KLMA 30505 M9 ERAD misfold sec Kar2p complex, no gene assigned.
- 5 H2O[endoplasmic reticulum] + KLMA_30505_M9_misf_G1 [endoplasmic reticulum] → 5 D-mannose [endoplasmic reticulum] + KLMA_30505_M9_misf_G2 [endoplasmic reticulum]. KLMA_30505_M9_ER demanosylation_s_ERAD3A_sec_Mns1p_complex, no gene assigned.
- 5 H2O[endoplasmic reticulum] + KLMA_30505_M9_misf_G2 [endoplasmic reticulum] → 5 D-mannose [endoplasmic reticulum] + KLMA_30505_M9_misf_G3 [endoplasmic reticulum]. KLMA_30505_M9_ERNG_FL_NG_Htm1p_Pdi1P complex ER demanosylation, no gene assigned.
- 140 H2O[endoplasmic reticulum] + 140 ATP [endoplasmic reticulum] + KLMA_30505_M9_misf2 [endoplasmic reticulum] → 140 H+[endoplasmic reticulum] + 140 phosphate [endoplasmic reticulum] + 140 ADP [endoplasmic reticulum] + KLMA_30505_M9_misfolding_acc [endoplasmic reticulum]. KLMA 30505 M9 cycle accumulation sec acc kar2p complex, no gene assigned.
- 14 H2O[endoplasmic reticulum] + 14 ATP [endoplasmic reticulum] + KLMA_30509 [endoplasmic reticulum] → 14 H+[endoplasmic reticulum] + 14 phosphate [endoplasmic reticulum] + 14 ADP [endoplasmic reticulum] + KLMA_30509_misf [endoplasmic reticulum]. KLMA 30509 ERAD misfold sec Kar2p complex, no gene assigned.
- 140 H2O[endoplasmic reticulum] + 140 ATP [endoplasmic reticulum] + KLMA_30509_misf2 [endoplasmic reticulum] → 140 H+[endoplasmic reticulum] + 140 phosphate [endoplasmic reticulum] + 140 ADP [endoplasmic reticulum] + KLMA_30509_misfolding_acc [endoplasmic reticulum]. KLMA 30509 cycle accumulation sec acc kar2p complex, no gene assigned.
- H2O[endoplasmic reticulum] + GTP [endoplasmic reticulum] + KLMA_30509 [endoplasmic reticulum] → H+[endoplasmic reticulum] + GDP [endoplasmic reticulum] + phosphate [endoplasmic reticulum] + KLMA_30509_COP_coated [endoplasmic reticulum]. KLMA_30509_COPII_TransM_ERGL1B_sec_Sec12p_Sar1p_Sec23p_Sec24p_Bet1p_Bos1p_complex Pre budding complex forming for soluble proteins, no gene assigned.
- KLMA_30509_COP_coated [endoplasmic reticulum] → KLMA 30509 COP coated [cytoplasm]. KLMA_30509_COPII_common_ERGLA_Sec12p_Sar1p_Sec23p_Sec24p_Erv29p COPII formation, no gene assigned.
- H2O [cytoplasm] + GTP [cytoplasm] + KLMA 30509 COP coated [cytoplasm] → H+ [cytoplasm] + phosphate [cytoplasm] + GDP [cytoplasm] + KLMA_30509[Golgi] [Golgi]. KLMA_30509_COPII_common_ERGLA_Ypt1p_Uso1p_bug1p_Bet3p_Bet5p_Trs20p_Trs23p_Trs31p_Trs33p COPII fusion, no gene assigned.
- 6 H2O[endoplasmic reticulum] + KLMA_30539_G3M9 [endoplasmic reticulum] → 6 D-glucose[endoplasmic reticulum] + KLMA_30539_G2M9 [endoplasmic reticulum]. KLMA_30539_ERNG_FLI_NG_Cwh41p_complex ER Glycan trimming I, no gene assigned.
- 6 H2O[endoplasmic reticulum] + KLMA_30539_G2M9 [endoplasmic reticulum] → 6 D-glucose[endoplasmic reticulum] + KLMA_30539_G1M9 [endoplasmic reticulum]. KLMA_30539_ERNG_FLII_NG_Rot2p_complex ER Glycan trimming II, no gene assigned.
- 6 H2O[endoplasmic reticulum] + KLMA_30539_G1M9 [endoplasmic reticulum] → 6 D-glucose[endoplasmic reticulum] + KLMA_30539_M9 [endoplasmic reticulum]. KLMA_30539_ERNG_FLIII_NG_Rot2p_complex ER Glycan trimming III, no gene assigned.
- 6 H2O[endoplasmic reticulum] + KLMA_30539_M9 [endoplasmic reticulum] → 6 D-mannose [endoplasmic reticulum] + KLMA_30539_M8 [endoplasmic reticulum]. KLMA_30539_ERNG_FLIV_NG_Mns1p_complex ER demanosylation I, no gene assigned.
- H2O[endoplasmic reticulum] + GTP [endoplasmic reticulum] + KLMA_30539_M8 [endoplasmic reticulum] → H+[endoplasmic reticulum] + GDP [endoplasmic reticulum] + phosphate [endoplasmic reticulum] + KLMA_30539_M8_COP_coated [endoplasmic reticulum]. KLMA_30539_M8_COPII_TransM_ERGL1B_sec_Sec12p_Sar1p_Sec23p_Sec24p_Bet1p_Bos1p_complex Pre budding complex forming for soluble proteins, no gene assigned.
- KLMA_30539_M8_COP_coated [endoplasmic reticulum] → KLMA 30539 M8 COP coated [cytoplasm]. KLMA_30539_M8_COPII_common_ERGLA_Sec12p_Sar1p_Sec23p_Sec24p_Erv29p COPII formation, no gene assigned.
- H2O [cytoplasm] + GTP [cytoplasm] + KLMA 30539 M8 COP coated [cytoplasm] → H+ [cytoplasm] + phosphate [cytoplasm] + GDP [cytoplasm] + KLMA 30539 M8[Golgi] [Golgi]. KLMA_30539_M8_COPII_common_ERGLA_Ypt1p_Uso1p_bug1p_Bet3p_Bet5p_Trs20p_Trs23p_Trs31p_Trs33p COPII fusion, no gene assigned.
- 16 H2O[endoplasmic reticulum] + 16 ATP [endoplasmic reticulum] + KLMA_30539_M9 [endoplasmic reticulum] → 16 H+[endoplasmic reticulum] + 16 phosphate [endoplasmic reticulum] + 16 ADP [endoplasmic reticulum] + KLMA_30539_M9_misf [endoplasmic reticulum]. KLMA 30539 M9 ERAD misfold sec Kar2p complex, no gene assigned.
- 6 H2O[endoplasmic reticulum] + KLMA_30539_M9_misf_G1 [endoplasmic reticulum] → 6 D-mannose [endoplasmic reticulum] + KLMA_30539_M9_misf_G2 [endoplasmic reticulum]. KLMA_30539_M9_ER demanosylation_s_ERAD3A_sec_Mns1p_complex, no gene assigned.
- 6 H2O[endoplasmic reticulum] + KLMA_30539_M9_misf_G2 [endoplasmic reticulum] → 6 D-mannose [endoplasmic reticulum] + KLMA_30539_M9_misf_G3 [endoplasmic reticulum]. KLMA_30539_M9_ERNG_FL_NG_Htm1p_Pdi1P complex ER demanosylation, no gene assigned.
- 160 H2O[endoplasmic reticulum] + 160 ATP [endoplasmic reticulum] + KLMA_30539_M9_misf2 [endoplasmic reticulum] → 160 H+[endoplasmic reticulum] + 160 phosphate [endoplasmic reticulum] + 160 ADP [endoplasmic reticulum] + KLMA_30539_M9_misfolding_acc [endoplasmic reticulum]. KLMA 30539 M9 cycle accumulation sec acc kar2p complex, no gene assigned.
- 5 H2O[endoplasmic reticulum] + KLMA_30545_G3M9 [endoplasmic reticulum] → 5 D-glucose[endoplasmic reticulum] + KLMA_30545_G2M9 [endoplasmic reticulum]. KLMA_30545_ERNG_FLI_NG_Cwh41p_complex ER Glycan trimming I, no gene assigned.
- 5 H2O[endoplasmic reticulum] + KLMA_30545_G2M9 [endoplasmic reticulum] → 5 D-glucose[endoplasmic reticulum] + KLMA_30545_G1M9 [endoplasmic reticulum]. KLMA_30545_ERNG_FLII_NG_Rot2p_complex ER Glycan trimming II, no gene assigned.
- 5 H2O[endoplasmic reticulum] + KLMA_30545_G1M9 [endoplasmic reticulum] → 5 D-glucose[endoplasmic reticulum] + KLMA_30545_M9 [endoplasmic reticulum]. KLMA_30545_ERNG_FLIII_NG_Rot2p_complex ER Glycan trimming III, no gene assigned.
- 5 H2O[endoplasmic reticulum] + KLMA_30545_M9 [endoplasmic reticulum] → 5 D-mannose [endoplasmic reticulum] + KLMA_30545_M8 [endoplasmic reticulum]. KLMA_30545_ERNG_FLIV_NG_Mns1p_complex ER demanosylation I, no gene assigned.
- H2O[endoplasmic reticulum] + GTP [endoplasmic reticulum] + KLMA_30545_M8 [endoplasmic reticulum] → H+[endoplasmic reticulum] + GDP [endoplasmic reticulum] + phosphate [endoplasmic reticulum] + KLMA_30545_M8_COP_coated [endoplasmic reticulum]. KLMA_30545_M8_COPII_TransM_ERGL1B_sec_Sec12p_Sar1p_Sec23p_Sec24p_Bet1p_Bos1p_complex Pre budding complex forming for soluble proteins, no gene assigned.
- KLMA_30545_M8_COP_coated [endoplasmic reticulum] → KLMA 30545 M8 COP coated [cytoplasm]. KLMA_30545_M8_COPII_common_ERGLA_Sec12p_Sar1p_Sec23p_Sec24p_Erv29p COPII formation, no gene assigned.
- H2O [cytoplasm] + GTP [cytoplasm] + KLMA 30545 M8 COP coated [cytoplasm] → H+ [cytoplasm] + phosphate [cytoplasm] + GDP [cytoplasm] + KLMA 30545 M8[Golgi] [Golgi]. KLMA_30545_M8_COPII_common_ERGLA_Ypt1p_Uso1p_bug1p_Bet3p_Bet5p_Trs20p_Trs23p_Trs31p_Trs33p COPII fusion, no gene assigned.
- 10 H2O[endoplasmic reticulum] + 10 ATP [endoplasmic reticulum] + KLMA_30545_M9 [endoplasmic reticulum] → 10 H+[endoplasmic reticulum] + 10 phosphate [endoplasmic reticulum] + 10 ADP [endoplasmic reticulum] + KLMA_30545_M9_misf [endoplasmic reticulum]. KLMA 30545 M9 ERAD misfold sec Kar2p complex, no gene assigned.
- 5 H2O[endoplasmic reticulum] + KLMA_30545_M9_misf_G1 [endoplasmic reticulum] → 5 D-mannose [endoplasmic reticulum] + KLMA_30545_M9_misf_G2 [endoplasmic reticulum]. KLMA_30545_M9_ER demanosylation_s_ERAD3A_sec_Mns1p_complex, no gene assigned.
- 5 H2O[endoplasmic reticulum] + KLMA_30545_M9_misf_G2 [endoplasmic reticulum] → 5 D-mannose [endoplasmic reticulum] + KLMA_30545_M9_misf_G3 [endoplasmic reticulum]. KLMA_30545_M9_ERNG_FL_NG_Htm1p_Pdi1P complex ER demanosylation, no gene assigned.
- 100 H2O[endoplasmic reticulum] + 100 ATP [endoplasmic reticulum] + KLMA_30545_M9_misf2 [endoplasmic reticulum] → 100 H+[endoplasmic reticulum] + 100 phosphate [endoplasmic reticulum] + 100 ADP [endoplasmic reticulum] + KLMA_30545_M9_misfolding_acc [endoplasmic reticulum]. KLMA 30545 M9 cycle accumulation sec acc kar2p complex, no gene assigned.
- 15 H2O[endoplasmic reticulum] + 15 ATP [endoplasmic reticulum] + KLMA_30583 [endoplasmic reticulum] → 15 H+[endoplasmic reticulum] + 15 phosphate [endoplasmic reticulum] + 15 ADP [endoplasmic reticulum] + KLMA_30583_misf [endoplasmic reticulum]. KLMA 30583 ERAD misfold sec Kar2p complex, no gene assigned.
- 150 H2O[endoplasmic reticulum] + 150 ATP [endoplasmic reticulum] + KLMA_30583_misf2 [endoplasmic reticulum] → 150 H+[endoplasmic reticulum] + 150 phosphate [endoplasmic reticulum] + 150 ADP [endoplasmic reticulum] + KLMA_30583_misfolding_acc [endoplasmic reticulum]. KLMA 30583 cycle accumulation sec acc kar2p complex, no gene assigned.
- H2O[endoplasmic reticulum] + GTP [endoplasmic reticulum] + KLMA_30583 [endoplasmic reticulum] → H+[endoplasmic reticulum] + GDP [endoplasmic reticulum] + phosphate [endoplasmic reticulum] + KLMA_30583_COP_coated [endoplasmic reticulum]. KLMA_30583_COPII_TransM_ERGL1B_sec_Sec12p_Sar1p_Sec23p_Sec24p_Bet1p_Bos1p_complex Pre budding complex forming for soluble proteins, no gene assigned.
- KLMA_30583_COP_coated [endoplasmic reticulum] → KLMA 30583 COP coated [cytoplasm]. KLMA_30583_COPII_common_ERGLA_Sec12p_Sar1p_Sec23p_Sec24p_Erv29p COPII formation, no gene assigned.
- H2O [cytoplasm] + GTP [cytoplasm] + KLMA 30583 COP coated [cytoplasm] → H+ [cytoplasm] + phosphate [cytoplasm] + GDP [cytoplasm] + KLMA_30583[Golgi] [Golgi]. KLMA_30583_COPII_common_ERGLA_Ypt1p_Uso1p_bug1p_Bet3p_Bet5p_Trs20p_Trs23p_Trs31p_Trs33p COPII fusion, no gene assigned.
- 17 H2O[endoplasmic reticulum] + 17 ATP [endoplasmic reticulum] + KLMA_30595 [endoplasmic reticulum] → 17 H+[endoplasmic reticulum] + 17 phosphate [endoplasmic reticulum] + 17 ADP [endoplasmic reticulum] + KLMA_30595_misf [endoplasmic reticulum]. KLMA 30595 ERAD misfold sec Kar2p complex, no gene assigned.
- 170 H2O[endoplasmic reticulum] + 170 ATP [endoplasmic reticulum] + KLMA_30595_misf2 [endoplasmic reticulum] → 170 H+[endoplasmic reticulum] + 170 phosphate [endoplasmic reticulum] + 170 ADP [endoplasmic reticulum] + KLMA_30595_misfolding_acc [endoplasmic reticulum]. KLMA 30595 cycle accumulation sec acc kar2p complex, no gene assigned.
- H2O[endoplasmic reticulum] + GTP [endoplasmic reticulum] + KLMA_30595 [endoplasmic reticulum] → H+[endoplasmic reticulum] + GDP [endoplasmic reticulum] + phosphate [endoplasmic reticulum] + KLMA_30595_COP_coated [endoplasmic reticulum]. KLMA_30595_COPII_TransM_ERGL1B_sec_Sec12p_Sar1p_Sec23p_Sec24p_Bet1p_Bos1p_complex Pre budding complex forming for soluble proteins, no gene assigned.
- KLMA_30595_COP_coated [endoplasmic reticulum] → KLMA 30595 COP coated [cytoplasm]. KLMA_30595_COPII_common_ERGLA_Sec12p_Sar1p_Sec23p_Sec24p_Erv29p COPII formation, no gene assigned.
- H2O [cytoplasm] + GTP [cytoplasm] + KLMA 30595 COP coated [cytoplasm] → H+ [cytoplasm] + phosphate [cytoplasm] + GDP [cytoplasm] + KLMA_30595[Golgi] [Golgi]. KLMA_30595_COPII_common_ERGLA_Ypt1p_Uso1p_bug1p_Bet3p_Bet5p_Trs20p_Trs23p_Trs31p_Trs33p COPII fusion, no gene assigned.
- 14 H2O[endoplasmic reticulum] + 14 ATP [endoplasmic reticulum] + KLMA_30601 [endoplasmic reticulum] → 14 H+[endoplasmic reticulum] + 14 phosphate [endoplasmic reticulum] + 14 ADP [endoplasmic reticulum] + KLMA_30601_misf [endoplasmic reticulum]. KLMA 30601 ERAD misfold sec Kar2p complex, no gene assigned.
- 140 H2O[endoplasmic reticulum] + 140 ATP [endoplasmic reticulum] + KLMA_30601_misf2 [endoplasmic reticulum] → 140 H+[endoplasmic reticulum] + 140 phosphate [endoplasmic reticulum] + 140 ADP [endoplasmic reticulum] + KLMA_30601_misfolding_acc [endoplasmic reticulum]. KLMA 30601 cycle accumulation sec acc kar2p complex, no gene assigned.